One subsystem of Path2Models BMID000000140341, a genome-scale metabolic model of Yersinia pestis biovar Microtus str. 91001: 73 reactions and 52 genes.
The model assigns no subsystems; reactions are grouped by the KEGG pathway of their KEGG reaction, so a group may be only a fragment of its pathway. Arrows are two-way because the pipeline did not curate directions.

1. ATP:UMP phosphotransferase, EC 2.7.4.14, 2.7.4.22, 2.7.4.25, 2.7.4.4
   UDP + ADP ⇌ ATP + UMP(2-)  (intracellular)
   Genes: YP_2805 or YP_1202
   KEGG R00158

2. UMP:diphosphate phospho-alpha-D-ribosyltransferase, EC 2.4.2.9
   uracil + 5-phosphoribosyl diphosphate ⇌ diphosphate(3-) + UMP(2-)  (intracellular)
   Genes: YP_2695
   KEGG R00966

3. Orotidine-5'-phosphate:diphosphate phospho-alpha-D-ribosyl-transferase, EC 2.4.2.10
   orotate + 5-phosphoribosyl diphosphate ⇌ diphosphate(3-) + orotidine 5'-phosphate(3-)  (intracellular)
   Genes: YP_0046
   KEGG R01870

4. orotidine-5'-phosphate carboxy-lyase (UMP-forming), EC 4.1.1.23
   H(+) + orotidine 5'-phosphate(3-) ⇌ CO(2) + UMP(2-)  (intracellular)
   Genes: YP_2026
   KEGG R00965

5. ATP:uridine 5'-phosphotransferase, EC 2.7.1.48
   H(+) + ADP + UMP(2-) ⇌ uridine + ATP  (intracellular)
   Genes: YP_1413
   KEGG R00964

6. UTP:uridine 5'-phosphotransferase, EC 2.7.1.48
   2 H(+) + UDP + UMP(2-) ⇌ UTP (3-) + uridine  (intracellular)
   Genes: YP_1413
   KEGG R00967

7. GTP:uridine 5'-phosphotransferase, EC 2.7.1.48
   H(+) + uridine + GTP ⇌ H(+) + GDP(2-) + UMP(2-)  (intracellular)
   Genes: YP_1413
   KEGG R00968

8. GTP:cytidine 5'-phosphotransferase, EC 2.7.1.-, 2.7.1.48
   H(+) + cytidine + GTP ⇌ H(+) + GDP(2-) + CMP  (intracellular)
   Genes: YP_1413
   KEGG R00517

9. ITP:uridine 5'-phosphotransferase, EC 2.7.1.48
   2 H(+) + UMP(2-) + IDP ⇌ uridine + ITP(3-)  (intracellular)
   Genes: YP_1413
   KEGG R00970

10. ITP:cytidine 5'-phosphotransferase, EC 2.7.1.48
   2 H(+) + CMP + IDP ⇌ cytidine + ITP(3-)  (intracellular)
   Genes: YP_1413
   KEGG R00962

11. ATP:cytidine 5'-phosphotransferase, EC 2.7.1.-, 2.7.1.48, 2.7.1.76
   H(+) + CMP + ADP ⇌ ATP + cytidine  (intracellular)
   Genes: YP_1413
   KEGG R00513

12. UTP:cytidine 5'-phosphotransferase, EC 2.7.1.48
   2 H(+) + UDP + CMP ⇌ UTP (3-) + cytidine  (intracellular)
   Genes: YP_1413
   KEGG R00516

13. dATP:cytidine 5'-phosphotransferase, EC 2.7.1.48
   H(+) + CMP + dADP ⇌ dATP + cytidine  (intracellular)
   Genes: YP_1413
   KEGG R01548

14. dGTP:cytidine 5'-phosphotransferase, EC 2.7.1.48
   2 H(+) + CMP + dGDP ⇌ cytidine + dGTP(3-)  (intracellular)
   Genes: YP_1413
   KEGG R02091

15. dTTP:cytidine 5'-phosphotransferase, EC 2.7.1.48
   2 H(+) + dTDP + CMP ⇌ cytidine + dTTP(3-)  (intracellular)
   Genes: YP_1413
   KEGG R02096

16. dCTP:cytidine 5'-phosphotransferase, EC 2.7.1.48
   2 H(+) + CMP + dCDP ⇌ cytidine + dCTP(3-)  (intracellular)
   Genes: YP_1413
   KEGG R02371

17. dUTP:cytidine 5'-phosphotransferase, EC 2.7.1.48
   2 H(+) + CMP + dUDP ⇌ cytidine + dUTP(3-)  (intracellular)
   Genes: YP_1413
   KEGG R02372

18. Cytidine-5'-monophosphate phosphohydrolase, EC 3.1.3.1, 3.1.3.2, 3.1.3.5
   H2O + CMP ⇌ cytidine + phosphate  (intracellular)
   Genes: YP_0329 or YP_2370
   KEGG R00511

19. Cytidine aminohydrolase, EC 3.5.4.5
   H(+) + H2O + cytidine ⇌ NH4(+) + uridine  (intracellular)
   Genes: YP_1402
   KEGG R01878

20. CTP aminohydrolase, EC 3.5.4.13
   H(+) + H2O + CTP(3-) ⇌ UTP (3-) + NH4(+)  (intracellular)
   Genes: YP_1414
   KEGG R00568

21. UTP:ammonia ligase (ADP-forming), EC 6.3.4.2
   2 H(+) + CTP(3-) + ADP + phosphate ⇌ UTP (3-) + NH4(+) + ATP  (intracellular)
   Genes: YP_0309
   KEGG R00571

22. Cytosine aminohydrolase, EC 3.5.4.1
   H(+) + H2O + cytosine ⇌ NH4(+) + uracil  (intracellular)
   Genes: YP_0164
   KEGG R00974

23. dCTP aminohydrolase, EC 3.5.4.13, 3.5.4.14
   H(+) + H2O + dCTP(3-) ⇌ NH4(+) + dUTP(3-)  (intracellular)
   Genes: YP_1414
   KEGG R02325

24. dUTP:uridine 5'-phosphotransferase, EC 2.7.1.48
   2 H(+) + dUDP + UMP(2-) ⇌ uridine + dUTP(3-)  (intracellular)
   Genes: YP_1413
   KEGG R02332

25. 2'-Deoxyuridine 5'-triphosphate:oxydized-thioredoxin 2'-oxidoreductase, EC 1.17.4.2
   thioredoxin disulfide + H2O + dUTP(3-) ⇌ UTP (3-) + thioredoxin  (intracellular)
   Genes: YP_0631
   KEGG R02023

26. 2'-Deoxyuridine 5'-diphosphate:oxidized-thioredoxin 2'-oxidoreductase, EC 1.17.4.1
   thioredoxin + UDP ⇌ thioredoxin disulfide + H2O + dUDP  (intracellular)
   Genes: YP_0923 or YP_0924 or YP_2450 or YP_2451 or YP_pMT046 or YP_pMT047
   KEGG R02018

27. ATP:dUDP phosphotransferase, EC 2.7.4.6
   H(+) + ATP + dUDP ⇌ dUTP(3-) + ADP  (intracellular)
   Genes: YP_2749
   KEGG R02331

28. dUTP nucleotidohydrolase, EC 3.6.1.19, 3.6.1.23
   H2O + dUTP(3-) ⇌ H(+) + diphosphate(3-) + dUMP  (intracellular)
   Genes: YP_0048 or YP_3497
   KEGG R02100

29. ATP:dUMP phosphotransferase, EC 2.7.4.14, 2.7.4.22, 2.7.4.25, 2.7.4.4, 2.7.4.9, 2.7.4.-
   dUDP + ADP ⇌ dUMP + ATP  (intracellular)
   Genes: YP_2249
   KEGG R02098

30. ATP:deoxyuridine 5'-phosphotransferase, EC 2.7.1.21, 2.7.1.76
   H(+) + dUMP + ADP ⇌ ATP + 2'-deoxyuridine  (intracellular)
   Genes: YP_1975
   KEGG R02099

31. Deoxycytidine aminohydrolase, EC 3.5.4.14, 3.5.4.5
   H(+) + H2O + 2'-deoxycytidine ⇌ NH4(+) + 2'-deoxyuridine  (intracellular)
   Genes: YP_1402
   KEGG R02485

32. deoxyuridine:orthophosphate 2-deoxy-D-ribosyltransferase, EC 2.4.2.1, 2.4.2.2, 2.4.2.23, 2.4.2.4
   2'-deoxyuridine + phosphate ⇌ uracil + 2-deoxy-alpha-D-ribose 1-phosphate(2-)  (intracellular)
   Genes: YP_3742 or YP_3744
   KEGG R02484

33. thymidine:phosphate deoxy-alpha-D-ribosyltransferase, EC 2.4.2.2, 2.4.2.4
   thymidine + phosphate ⇌ thymine + 2-deoxy-alpha-D-ribose 1-phosphate(2-)  (intracellular)
   Genes: YP_3744
   KEGG R01570

34. 5-Methylcytosine aminohydrolase, EC 3.5.4.1
   H(+) + H2O + 5-methylcytosine ⇌ NH4(+) + thymine  (intracellular)
   Genes: YP_0164
   KEGG R01411

35. Uridine:phosphate alpha-D-ribosyltransferase, EC 2.4.2.2, 2.4.2.3
   uridine + phosphate ⇌ uracil + alpha-D-ribose 1-phosphate(2-)  (intracellular)
   Genes: YP_3263
   KEGG R01876

36. 5,10-Methylenetetrahydrofolate:dUMP C-methyltransferase, EC 2.1.1.45
   (6R)-5,10-methylenetetrahydrofolate + dUMP ⇌ dTMP + dihydrofolate(2-)  (intracellular)
   Genes: YP_2875
   KEGG R02101

37. ATP:dTMP phosphotransferase, EC 2.7.4.12, 2.7.4.9
   dTDP + ADP ⇌ dTMP + ATP  (intracellular)
   Genes: YP_2249
   KEGG R02094

38. Thymidylate 5'-phosphohydrolase, EC 3.1.3.35, 3.1.3.5
   H2O + dTMP ⇌ thymidine + phosphate  (intracellular)
   Genes: YP_0329 or YP_2370
   KEGG R01569

39. ATP:thymidine 5'-phosphotransferase, EC 2.7.1.21
   H(+) + dTMP + ADP ⇌ ATP + thymidine  (intracellular)
   Genes: YP_1975
   KEGG R01567

40. UTP:RNA uridylyltransferase, EC 2.7.7.48, 2.7.7.52, 2.7.7.6
   diphosphate(3-) + A 3'-phosphopolynucleotide ⇌ UTP (3-) + A 3'-phosphopolynucleotide  (intracellular)
   Genes: YP_0040 or YP_0232 or YP_3109 or YP_3110
   KEGG R00443

41. polyribonucleotide:phosphate uridylyltransferase, EC 2.7.7.8
   UDP + A 3'-phosphopolynucleotide ⇌ A 3'-phosphopolynucleotide + phosphate  (intracellular)
   Genes: YP_0593
   KEGG R00438

42. CTP:RNA cytidylyltransferase (DNA-directed), EC 2.7.7.48, 2.7.7.6
   A 3'-phosphopolynucleotide + CTP(3-) ⇌ diphosphate(3-) + A 3'-phosphopolynucleotide  (intracellular)
   Genes: YP_0040 or YP_0232 or YP_3109 or YP_3110
   KEGG R00442

43. polyribonucleotide:phosphate cytidylyltransferase, EC 2.7.7.8
   CDP + A 3'-phosphopolynucleotide ⇌ A 3'-phosphopolynucleotide + phosphate  (intracellular)
   Genes: YP_0593
   KEGG R00440

44. Deoxycytidine triphosphate:DNA deoxynucleotidyltransferase (DNA-directed), EC 2.7.7.7
   diphosphate(3-) + DNA ⇌ dCTP(3-) + DNA  (intracellular)
   Genes: YP_0018 or YP_0642 or YP_0807 or YP_1105 or YP_1611 or YP_2248 or YP_2767 or YP_2791 or YP_3753 or YP_4004
   KEGG R00377

45. dCTP:uridine 5'-phosphotransferase, EC 2.7.1.48
   2 H(+) + dCDP + UMP(2-) ⇌ uridine + dCTP(3-)  (intracellular)
   Genes: YP_1413
   KEGG R02327

46. 2'-Deoxyuridine 5'-triphosphate:oxydized-thioredoxin 2'-oxidoreductase, EC 1.17.4.2
   thioredoxin + CTP(3-) ⇌ thioredoxin disulfide + H2O + dCTP(3-)  (intracellular)
   Genes: YP_0631
   KEGG R02022

47. ATP:dCDP phosphotransferase, EC 2.7.4.6
   H(+) + ATP + dCDP ⇌ dCTP(3-) + ADP  (intracellular)
   Genes: YP_2749
   KEGG R02326

48. NADPH:oxidized-thioredoxin oxidoreductase, EC 1.6.4.5, 1.8.1.9
   H(+) + thioredoxin disulfide + NADPH ⇌ thioredoxin + NADP(+)  (intracellular)
   Genes: YP_1219
   KEGG R02016

49. 2'-Deoxycytidine diphosphate:oxidized-thioredoxin 2'-oxidoreductase, EC 1.17.4.1
   thioredoxin + CDP ⇌ thioredoxin disulfide + H2O + dCDP  (intracellular)
   Genes: YP_0923 or YP_0924 or YP_2450 or YP_2451 or YP_pMT046 or YP_pMT047
   KEGG R02024

50. ATP:dCMP phosphotransferase, EC 2.7.4.14, 2.7.4.25, 2.7.4.-
   dCDP + ADP ⇌ dCMP(2-) + ATP  (intracellular)
   Genes: YP_1202
   KEGG R01665

51. 2'-Deoxycytidine 5'-monophosphate phosphohydrolase, EC 3.1.3.-, 3.1.3.5
   H2O + dCMP(2-) ⇌ 2'-deoxycytidine + phosphate  (intracellular)
   Genes: YP_0329 or YP_2370
   KEGG R01664

52. dCDP nucleotidohydrolase, EC 3.6.1.12, 3.6.1.15, 3.6.1.19, 3.6.1.6, 3.6.1.9
   H2O + dCDP ⇌ H(+) + dCMP(2-) + phosphate  (intracellular)
   Genes: YP_1202
   KEGG R01667

53. dATP:uridine 5'-phosphotransferase, EC 2.7.1.48
   H(+) + dADP + UMP(2-) ⇌ dATP + uridine  (intracellular)
   Genes: YP_1413
   KEGG R01549

54. dGTP:uridine 5'-phosphotransferase, EC 2.7.1.48
   2 H(+) + dGDP + UMP(2-) ⇌ uridine + dGTP(3-)  (intracellular)
   Genes: YP_1413
   KEGG R01880

55. dTTP:uridine 5'-phosphotransferase, EC 2.7.1.48
   2 H(+) + dTDP + UMP(2-) ⇌ uridine + dTTP(3-)  (intracellular)
   Genes: YP_1413
   KEGG R02097

56. deoxythymidine triphosphate:DNA deoxynucleotidyltransferase (DNA-directed), EC 2.7.7.7
   diphosphate(3-) + DNA ⇌ dTTP(3-) + DNA  (intracellular)
   Genes: YP_0018 or YP_0642 or YP_0807 or YP_1105 or YP_1611 or YP_2248 or YP_2767 or YP_2791 or YP_3753 or YP_4004
   KEGG R00378

57. ATP:dTDP phosphotransferase, EC 2.7.4.6
   H(+) + dTDP + ATP ⇌ dTTP(3-) + ADP  (intracellular)
   Genes: YP_2749
   KEGG R02093

58. Uridine 5'-monophosphate phosphohydrolase, EC 3.1.3.1, 3.1.3.2, 3.1.3.25, 3.1.3.31, 3.1.3.5, 3.1.4.16
   H2O + UMP(2-) ⇌ uridine + phosphate  (intracellular)
   Genes: YP_0329 or YP_2370
   KEGG R00963

59. Uridine triphosphate pyrophosphohydrolase, EC 3.1.3.31, 3.1.4.1, 3.6.1.19, 3.6.1.23, 3.6.1.8, 3.6.1.9
   H(+) + diphosphate(3-) + UMP(2-) ⇌ UTP (3-) + H2O  (intracellular)
   Genes: YP_0308 or YP_3497
   KEGG R00662

60. ATP:UDP phosphotransferase, EC 2.7.4.6
   H(+) + UDP + ATP ⇌ UTP (3-) + ADP  (intracellular)
   Genes: YP_2749
   KEGG R00156

61. UTP:L-glutamine amido-ligase (ADP-forming), EC 6.3.4.2
   2 H(+) + CTP(3-) + ADP + L-glutamate + phosphate ⇌ UTP (3-) + H2O + ATP + L-glutamine zwitterion  (intracellular)
   Genes: YP_0309
   KEGG R00573

62. hydrogen-carbonate:L-glutamine amido-ligase (ADP-forming, carbamate-phosphorylating), EC 6.3.5.5
   H2O + 2 ATP + L-glutamine zwitterion + bicarbonate ⇌ 2 H(+) + carbamoyl phosphate(2-) + 2 ADP + L-glutamate + phosphate  (intracellular)
   Genes: YP_3697 or YP_3698
   KEGG R00575

63. carbamoyl-phosphate:L-aspartate carbamoyltransferase, EC 2.1.3.2
   H(+) + N-carbamoyl-L-aspartate(2-) + phosphate ⇌ carbamoyl phosphate(2-) + L-aspartate(1-)  (intracellular)
   Genes: YP_3842 or YP_3843
   KEGG R01397

64. CTP diphosphohydrolase (diphosphate-forming), EC 3.6.1.-, 3.6.1.19, 3.6.1.8
   H2O + CTP(3-) ⇌ H(+) + diphosphate(3-) + CMP  (intracellular)
   Genes: YP_0308
   KEGG R00515

65. UDP-glucose glucophosphohydrolase, EC 3.6.1.45, 3.6.1.8, 3.6.1.9
   H2O + UDP-D-glucose(2-) ⇌ 2 H(+) + UMP(2-) + alpha-D-glucose 1-phosphate(2-)  (intracellular)
   Genes: YP_0308
   KEGG R00287

66. (S)-dihydroorotate:fumarate oxidoreductase, EC 1.3.98.1
   orotate + succinate(2-) ⇌ (S)-dihydroorotate + fumarate(2-)  (intracellular)
   Genes: YP_1178
   KEGG R01867

67. (S)-dihydroorotate amidohydrolase, EC 3.5.2.3
   H2O + (S)-dihydroorotate ⇌ H(+) + N-carbamoyl-L-aspartate(2-)  (intracellular)
   Genes: YP_2265
   KEGG R01993

68. (S)-dihydroorotate:quinone oxidoreductase, EC 1.3.5.2
   orotate + a quinol ⇌ a quinone + (S)-dihydroorotate  (intracellular)
   Genes: YP_1178
   KEGG R01868

69. (S)-dihydroorotate:NAD+ oxidoreductase, EC 1.3.1.14, 1.3.3.2, 1.3.99.11
   H(+) + NADH(2-) + orotate ⇌ (S)-dihydroorotate + NAD(+)  (intracellular)
   Genes: YP_1178
   KEGG R01869

70. ATP:CDP phosphotransferase, EC 2.7.4.3, 2.7.4.6
   H(+) + CDP + ATP ⇌ CTP(3-) + ADP  (intracellular)
   Genes: YP_2749
   KEGG R00570

71. ATP:CMP phosphotransferase, EC 2.7.4.14, 2.7.4.25, 2.7.4.3
   CDP + ADP ⇌ ATP + CMP  (intracellular)
   Genes: YP_1202
   KEGG R00512

72. 2',3'-Cyclic UMP 3'-nucleotidohydrolase, EC 3.1.4.16
   H2O + 2',3'-cyclic UMP ⇌ H(+) + 3'-UMP  (intracellular)
   Genes: YP_0553
   KEGG R03538

73. 2',3'-Cyclic CMP 3'-nucleotidohydrolase, EC 3.1.4.16
   H2O + 2',3'-cyclic CMP ⇌ H(+) + 3'-CMP  (intracellular)
   Genes: YP_0553
   KEGG R03929

Genes: YP_0923, YP_0924, YP_2450, YP_2451, YP_pMT046, YP_pMT047, YP_2805, YP_1202, YP_3697, YP_3698, YP_3842, YP_3843, YP_2265, YP_1178, YP_0046, YP_0593, YP_0040, YP_0232, YP_3109, YP_3110, YP_2749, YP_1414, YP_0309, YP_2695, YP_1413, YP_0329, YP_2370, YP_3263, YP_1402, YP_0164, YP_1219, YP_0631, YP_0018, YP_0642, YP_0807, YP_1105, YP_1611, YP_2248, YP_2767, YP_2791, YP_3753, YP_4004, YP_0048, YP_3497, YP_2249, YP_1975, YP_3742, YP_3744, YP_2875, YP_2026, YP_0308, YP_0553

Subsystem: Pyrimidine metabolism